A KEGG organism pathway
Organism: Escherichia coli O55:H7 CB9615 (EPEC) (Prokaryotes > Bacteria > Enterobacteria > Escherichia)
Derived from the reference map by orthology, which does not show that the pathway is active here.

Reactions
  L-Aspartate => L-Asparagine. ATP + L-Aspartate + Ammonia <=> AMP + Diphosphate + L-Asparagine (R00483, EC 6.3.1.1). Catalysed by aspartate--ammonia ligase: asnA (G2583_4540).
  L-Asparagine => L-Aspartate. L-Asparagine + H2O <=> L-Aspartate + Ammonia (R00485, EC 3.5.1.1). Catalysed by L-asparaginase: ansA (G2583_2214), ansB (G2583_3616); L-asparaginase / beta-aspartyl-peptidase: iaaA (G2583_1056).
  3-Cyano-L-alanine => gamma-Glutamyl-beta-cyanoalanine. 3-Cyano-L-alanine + L-Glutamate <=> gamma-Glutamyl-beta-cyanoalanine + H2O (R03970, EC 2.3.2.2). Catalysed by gamma-glutamyltranspeptidase / glutathione hydrolase: ggt (G2583_4147).
  3-Aminopropiononitrile => gamma-Glutamyl-beta-aminopropiononitrile. 3-Aminopropiononitrile + L-Glutamate <=> gamma-Glutamyl-beta-aminopropiononitrile + H2O (R03971, EC 2.3.2.2). Catalysed by gamma-glutamyltranspeptidase / glutathione hydrolase: ggt.
  Dhurrin => (S)-4-Hydroxymandelonitrile. Dhurrin + H2O <=> (S)-4-Hydroxymandelonitrile + beta-D-Glucose (R10035, EC 3.2.1.21). Catalysed by beta-glucosidase: bglX (G2583_2669).
  Glycine <=> L-Serine. 5,10-Methylenetetrahydrofolate + Glycine + H2O <=> Tetrahydrofolate + L-Serine (R00945, EC 2.1.2.1). Catalysed by glycine hydroxymethyltransferase: glyA (G2583_3081).
  Prunasin => Mandelonitrile. Prunasin + H2O <=> Mandelonitrile + D-Glucose (R02558, EC 3.2.1.21). Catalysed by beta-glucosidase: bglX.
  Amygdalin => Prunasin. Prunasin + D-Glucose <=> Amygdalin + H2O (R02985, EC 3.2.1.21). Catalysed by beta-glucosidase: bglX.
  Lotaustralin => (2R)-2-Hydroxy-2-methylbutanenitrile. Lotaustralin + H2O <=> (2R)-2-Hydroxy-2-methylbutanenitrile + beta-D-Glucose (R10039, EC 3.2.1.21). Catalysed by beta-glucosidase: bglX.
  Linamarin => Acetone cyanohydrin. Linamarin + H2O <=> Acetone cyanohydrin + beta-D-Glucose (R10040, EC 3.2.1.21). Catalysed by beta-glucosidase: bglX.

Compounds on the reference map, across all species
Ammonia; Glycine; L-Aspartate; L-Serine; L-Phenylalanine; L-Tyrosine; L-Cysteine; L-Asparagine; L-Valine; Glutamate; L-Isoleucine; Formamide; Mandelonitrile; Prunasin; Hydrogen cyanide; Alanine; Linamarin; 3-Cyano-L-alanine; Acetone cyanohydrin; N-Hydroxy-L-tyrosine; (E)-2-Methylpropanal oxime; (S)-4-Hydroxymandelonitrile; (E)-4-Hydroxyphenylacetaldoxime; Dhurrin; 3-Aminopropiononitrile; gamma-Glutamyl-beta-cyanoalanine; alpha-Aminopropiononitrile; gamma-Amino-gamma-cyanobutanoate; gamma-Glutamyl-beta-aminopropiononitrile; Amygdalin; Lotaustralin; N,N-Dihydroxy-L-tyrosine; Phenylacetonitrile; (Z)-Phenylacetaldehyde oxime; (2R)-2-Hydroxy-2-methylbutanenitrile; (E)-2-Methylbutanal oxime; N-Hydroxy-L-phenylalanine; (E)-Phenylacetaldoxime; N,N-Dihydroxy-L-phenylalanine; N-Hydroxy-L-isoleucine; N,N-Dihydroxy-L-isoleucine; (Z)-2-Methylbutanal oxime; N-Hydroxy-L-valine; N,N-Dihydroxy-L-valine; (Z)-2-Methylpropanal oxime

Name of this pathway: Cyanoamino acid metabolism - Escherichia coli O55:H7 CB9615 (EPEC)
KEGG pathway eok00460
Class: Metabolism > Metabolism of other amino acids

Related pathways
  Alanine, aspartate and glutamate metabolism; Glycine, serine and threonine metabolism; Cysteine and methionine metabolism; Valine, leucine and isoleucine biosynthesis; Tyrosine metabolism; Phenylalanine metabolism; beta-Alanine metabolism; Selenocompound metabolism; D-Amino acid metabolism; Glutathione metabolism; Nitrogen metabolism
